One subsystem of updated_calvin_cycle (AzizBenA/iABA974_SoF1_GEM), a genome-scale metabolic model of an organism or community that the file does not name: 4 reactions and 3 genes.
The model file names no subsystems; reactions are grouped by the subsystem or pathway that their identifiers have in BiGG, VMH, KEGG or MetaCyc, so a group may be only a fragment of its pathway.

1. DGTP:pyruvate 2-O-phosphotransferase, cytosol, EC 2.7.1.40
   DGDP + H+ + Phosphoenolpyruvate => DGTP + Pyruvate  (cytosol)
   Genes: AAFOLC_21820

2. Deoxyadenosine kinase, EC 2.7.1.145, 2.7.1.74, 2.7.1.76
   ATP + Deoxyadenosine => ADP + DAMP + H+  (cytosol)

3. Deoxyguanosine kinase, EC 2.7.1.113, 2.7.1.145, 2.7.1.74
   ATP + Deoxyguanosine => ADP + DGMP + H+  (cytosol)
   Genes: AAFOLC_04925

4. Nucleoside diphosphate kinase  ATPIDP, EC 2.7.4.6
   ATP + IDP <=> ADP + ITP  (cytosol)
   Genes: AAFOLC_01350

Genes: AAFOLC_21820, AAFOLC_04925, AAFOLC_01350

Subsystem: Purine metabolism